One subsystem of biomass (sysbiolux/ISB705MetabolicNetworkModeling), a genome-scale metabolic model of Homo sapiens: 27 reactions and 19 genes.

reaction | equation | compartment | EC | gene rule | PMID
"Glucose-6-Phosphate Dehydrogenase, Endoplasmic Reticulum" | NAD + Glucose 6-phosphate <-> Hydrogen Ion + NADH + 6-Phosphonoglucono-D-lactone | endoplasmic reticulum | 1.1.1.47 | H6PD | -
"Glucose 6-Phosphate Dehydrogenase, Endoplasmic Reticulum" | NADP + Glucose 6-phosphate <-> Hydrogen Ion + NADPH + 6-Phosphonoglucono-D-lactone | endoplasmic reticulum | 1.1.1.47 | H6PD or G6PD | -
"6-Phosphogluconolactonase, Endoplasmic Reticulum" | Water + 6-Phosphonoglucono-D-lactone -> Hydrogen Ion + 6-Phosphogluconic acid | endoplasmic reticulum | 3.1.1.31 | H6PD | -
"Phosphogluconate Dehydrogenase, Endoplasmic Reticulum" | NADP + 6-Phosphogluconic acid -> NADPH + Carbon dioxide + D-Ribulose 5-phosphate | endoplasmic reticulum | 1.1.1.351, 1.1.1.44 | PGD | -
D-Ribose-5-Phosphate Ketol-Isomerase | D-Ribose 5-phosphate <-> D-Ribulose 5-phosphate | endoplasmic reticulum | 5.3.1.6 | RPIA | -
Diamine N-Acetyltransferase | Adenosine triphosphate + Gluconic acid -> Hydrogen Ion + ADP + 6-Phosphogluconic acid | cytosol | 2.3.1.57 | - | -
Phosphogluconate Dehydrogenase | 3 NADP + 3 6-Phosphogluconic acid -> 3 NADPH + 3 Carbon dioxide + 3 D-Ribulose 5-phosphate | cytosol | - | PGD | -
Ribulose 5-Phosphate 3-Epimerase | 2 D-Ribulose 5-phosphate <-> 2 Xylulose 5-phosphate | cytosol | - | RPE or RPE | -
Ribulose 5-Phosphate 3-Epimerase | D-Ribulose 5-phosphate <-> Xylulose 5-phosphate | cytosol | 5.1.3.1 | RPE or RPE | -
Transketolase | Xylulose 5-phosphate + D-Ribose 5-phosphate <-> Glyceraldehyde 3-Phosphate + D-Sedoheptulose 7-phosphate | cytosol | 2.2.1.1 | TKT or TKTL2 or TKTL1 | -
Transaldolase | Glyceraldehyde 3-Phosphate + D-Sedoheptulose 7-phosphate <-> Fructose 6-phosphate + D-Erythrose 4-phosphate | cytosol | 2.2.1.2 | TALDO1 | -
Transketolase | Xylulose 5-phosphate + D-Erythrose 4-phosphate <-> Glyceraldehyde 3-Phosphate + Fructose 6-phosphate | cytosol | 2.2.1.1 | TKT or TKTL2 or TKTL1 | -
Ribose-5-Phosphate Isomerase | D-Ribose 5-phosphate <-> D-Ribulose 5-phosphate | cytosol | 5.3.1.6 | RPIA | -
Phosphogluconate Dehydrogenase | NADP + 6-Phosphogluconic acid -> NADPH + Carbon dioxide + D-Ribulose 5-phosphate | cytosol | 1.1.1.351, 1.1.1.44 | PGD | -
Xylitol Dehydrogenase (D-Xyulose-Forming) | NAD + D-Xylitol <-> Hydrogen Ion + NADH + D-Xylulose | cytosol | 1.1.1.9 | - | -
Xylulose Reductase | Hydrogen Ion + NADPH + L-Threo-2-pentulose <-> NADP + D-Xylitol | cytosol | 1.1.1.10 | DCXR | -
Xylitol:NAD Oxidoreductase Pentose And Glucuronate Interconversions | NAD + D-Xylitol <-> Hydrogen Ion + NADH + L-Threo-2-pentulose | cytosol | 1.1.1.14, 1.1.1.15, 1.1.1.9 | - | -
Glucose 6-Phosphate Dehydrogenase | NADP + Glucose 6-phosphate <-> Hydrogen Ion + NADPH + 6-Phosphonoglucono-D-lactone | cytosol | 1.1.1.363, 1.1.1.49 | H6PD or G6PD | -
6-Phosphogluconolactonase | 3 Water + 3 6-Phosphonoglucono-D-lactone -> 3 Hydrogen Ion + 3 6-Phosphogluconic acid | cytosol | - | PGLS | -
6-Phosphogluconolactonase | Water + 6-Phosphonoglucono-D-lactone -> Hydrogen Ion + 6-Phosphogluconic acid | cytosol | 3.1.1.31 | H6PD | -
Xylulokinase | Adenosine triphosphate + D-Xylulose -> Hydrogen Ion + ADP + Xylulose 5-phosphate | cytosol | 2.7.1.17 | XYLB | -
Glucose 6-Phosphate Dehydrogenase | 3 NADP + 3 Glucose 6-phosphate -> 3 Hydrogen Ion + 3 NADPH + 3 6-Phosphonoglucono-D-lactone | cytosol | - | G6PD | -
Phosphopentomutase | Ribose 1-phosphate <-> D-Ribose 5-phosphate | cytosol | 5.4.2.-, 5.4.2.2, 5.4.2.7 | PGM1 or PGM2 | -
Phosphoribosylpyrophosphate Synthetase | Adenosine triphosphate + D-Ribose 5-phosphate -> Hydrogen Ion + Adenosine monophosphate + Phosphoribosyl pyrophosphate | cytosol | 2.7.6.1 | PRPS1L1 or PRPS1 or PRPS1L1 or PRPS2 | -
"2-Deoxy-D-Ribose 1-Phosphate 1, 5-Phosphomutase Ec:5.4.2.7" | Deoxyribose 1-phosphate <-> Deoxyribose 5-phosphate | cytosol | 5.4.2.7 | PGM2 | -
Deoxyribose-Phosphate Aldolase | Deoxyribose 5-phosphate -> Acetaldehyde + Glyceraldehyde 3-Phosphate | cytosol | 4.1.2.4 | DERA | -
Ribokinase | Adenosine triphosphate + D-Ribose -> Hydrogen Ion + ADP + D-Ribose 5-phosphate | cytosol | 2.7.1.15 | RBKS | -

Subsystem: Pentose phosphate pathway